One subsystem of blankName (QuantitativeBiology/ai-hackathon-humangem), a genome-scale metabolic model of Homo sapiens: 21 reactions and 38 genes.

1. MAR00001, EC 3.1.1.34, 3.1.1.23
   chylomicron => chylomicron remnant + 77243 TAG-chylomicron pool  (extracellular)
   Genes: MGLL or ABHD12 or SDC1 or ABHD6 or LPL or GPIHBP1
   Evidence: PMID 3942763, 1279089, 5057882, 8728311, 16200213

2. triacylglycerol acylhydrolase, EC 3.1.1.34
   H2O + TAG-chylomicron pool => 1,2-diacylglycerol-chylomicron pool + fatty acid-chylomicron pool  (extracellular)
   Genes: LPL
   KEGG R02250

3. 1,2-diacyl-sn-glycerol acylhydrolase, EC 3.1.1.3
   1,2-diacylglycerol-chylomicron pool + H2O => 1-acylglycerol-chylomicron pool + fatty acid-chylomicron pool  (extracellular)
   Genes: PNPLA4 or LIPE or PNPLA3 or LIPG or AADAC or DAGLA or DAGLB or LIPC or CEL or PNLIP or PNPLA2 or LIPF or PNLIPRP1 or PNLIPRP3 or PNLIPRP2
   Evidence: PMID 11040182, 1379598, 11812220, 15224187
   KEGG R02687

4. 1-acylglycerol acylhydrolase, EC 3.1.1.23
   1-acylglycerol-chylomicron pool + H2O => glycerol + fatty acid-chylomicron pool  (cytosol)
   Genes: MGLL or ABHD12 or ABHD6
   Evidence: PMID 2318975, 15272052, 8526865, 889853, 9341166
   Rhea 34019; KEGG R01351

5. sn-Glycerol-3-phosphate:(acceptor) 2-oxidoreductase, EC 1.1.5.3
   FAD + sn-glycerol-3-phosphate => DHAP + FADH2  (mitochondria)
   Genes: GPD2
   Evidence: PMID 11955283, 2115809, 2923620, 3338458, 340460, 8401296, 8549872, 8579375, 9171333, 9244403, 9559543, 7821823, 8687421, 8163052
   Rhea 31283, 18977; KEGG R00848, R00849; MetaNetX MNXR99875, MNXR106713

6. 1,2-diacyl-sn-glycerol acylhydrolase, EC 3.1.1.3
   1,2-diacylglycerol-LD-PI pool + H2O => 1-acylglycerol-LD-PI pool + H+ + fatty acid pool  (cytosol)
   Genes: PNPLA4 or LIPE or PNPLA3 or LIPG or AADAC or DAGLA or DAGLB or LIPC or CEL or PNLIP or PNPLA2 or LIPF or PNLIPRP1 or PNLIPRP3 or PNLIPRP2
   Evidence: PMID 11812220, 15224187
   KEGG R02687

7. 1-acylglycerol acylhydrolase, EC 3.1.1.23
   1-acylglycerol-LD-PI pool + H2O => glycerol + H+ + fatty acid pool  (cytosol)
   Genes: MGLL or ABHD12 or ABHD6
   Evidence: PMID 15272052, 8526865, 889853, 9341166
   Rhea 34019; KEGG R01351

8. 1,2-diacyl-sn-glycerol acylhydrolase, EC 3.1.1.3
   1,2-diacylglycerol-LD-PC pool + H2O => 1-acylglycerol-LD-PC pool + H+ + fatty acid pool  (cytosol)
   Genes: PNPLA4 or LIPE or PNPLA3 or LIPG or AADAC or DAGLA or DAGLB or LIPC or CEL or PNLIP or PNPLA2 or LIPF or PNLIPRP1 or PNLIPRP3 or PNLIPRP2
   Evidence: PMID 11812220, 15224187
   KEGG R02687

9. 1-acylglycerol acylhydrolase, EC 3.1.1.23
   1-acylglycerol-LD-PC pool + H2O => glycerol + H+ + fatty acid pool  (cytosol)
   Genes: MGLL or ABHD12 or ABHD6
   Evidence: PMID 15272052, 8526865, 889853, 9341166
   Rhea 34019; KEGG R01351

10. 1,2-diacyl-sn-glycerol acylhydrolase, EC 3.1.1.3
   1,2-diacylglycerol-LD-PE pool + H2O => 1-acylglycerol-LD-PE pool + H+ + fatty acid pool  (cytosol)
   Genes: PNPLA4 or LIPE or PNPLA3 or LIPG or AADAC or DAGLA or DAGLB or LIPC or CEL or PNLIP or PNPLA2 or LIPF or PNLIPRP1 or PNLIPRP3 or PNLIPRP2
   Evidence: PMID 11812220, 15224187
   KEGG R02687

11. 1-acylglycerol acylhydrolase, EC 3.1.1.23
   1-acylglycerol-LD-PE pool + H2O => glycerol + H+ + fatty acid pool  (cytosol)
   Genes: MGLL or ABHD12 or ABHD6
   Evidence: PMID 15272052, 8526865, 889853, 9341166
   Rhea 34019; KEGG R01351

12. 1,2-diacyl-sn-glycerol acylhydrolase, EC 3.1.1.3
   1,2-diacylglycerol-LD-PS pool + H2O => 1-acylglycerol-LD-PS pool + H+ + fatty acid pool  (cytosol)
   Genes: PNPLA4 or LIPE or PNPLA3 or LIPG or AADAC or DAGLA or DAGLB or LIPC or CEL or PNLIP or PNPLA2 or LIPF or PNLIPRP1 or PNLIPRP3 or PNLIPRP2
   Evidence: PMID 11812220, 15224187
   KEGG R02687

13. 1-acylglycerol acylhydrolase, EC 3.1.1.23
   1-acylglycerol-LD-PS pool + H2O => glycerol + H+ + fatty acid pool  (cytosol)
   Genes: MGLL or ABHD12 or ABHD6
   Evidence: PMID 15272052, 8526865, 889853, 9341166
   Rhea 34019; KEGG R01351

14. 1,2-diacyl-sn-glycerol acylhydrolase, EC 3.1.1.3
   1,2-diacylglycerol-LD-SM pool + H2O => 1-acylglycerol-LD-SM pool + H+ + fatty acid pool  (cytosol)
   Genes: PNPLA4 or LIPE or PNPLA3 or LIPG or AADAC or DAGLA or DAGLB or LIPC or CEL or PNLIP or PNPLA2 or LIPF or PNLIPRP1 or PNLIPRP3 or PNLIPRP2
   Evidence: PMID 11812220, 15224187
   KEGG R02687

15. 1-acylglycerol acylhydrolase, EC 3.1.1.23
   1-acylglycerol-LD-SM pool + H2O => glycerol + H+ + fatty acid pool  (cytosol)
   Genes: MGLL or ABHD12 or ABHD6
   Evidence: PMID 15272052, 8526865, 889853, 9341166
   Rhea 34019; KEGG R01351

16. Acyl-CoA:glycerone-phosphate O-acyltransferase, EC 2.3.1.42
   DHAP + acyl-CoA pool => acylglycerone-phosphate + CoA  (cytosol)
   Genes: GNPAT
   Rhea 17657; KEGG R01013; MetaNetX MNXR97362

17. ATP:1,2-diacylglycerol 3-phosphotransferase, EC 2.7.1.107
   1,2-diacylglycerol-LD-TAG pool + ATP => ADP + H+ + phosphatidate-LD-TAG pool  (cytosol)
   Genes: DGKG or DGKA or DGKD or DGKH or DGKB or DGKQ or DGKZ or DGKE or DGKI or DGKK
   Rhea 10272; KEGG R02240

18. acyl-CoA:1,2-diacyl-sn-glycerol O-acyltransferase, EC 2.3.1.20, 2.3.1.22
   1,2-diacylglycerol-LD-TAG pool + acyl-CoA pool => CoA + TAG-LD pool  (cytosol)
   Genes: DGAT2 or MOGAT3 or MOGAT1 or MOGAT2 or DGAT1
   Evidence: PMID 9789033
   Rhea 10868; KEGG R02251

19. triacylglycerol acylhydrolase, EC 3.1.1.3
   H2O + TAG-LD pool => 1,2-diacylglycerol-LD-TAG pool + H+ + fatty acid pool  (cytosol)
   Genes: PNPLA4 or LIPE or PNPLA3 or LIPG or AADAC or DAGLA or DAGLB or LIPC or CEL or PNLIP or PNPLA2 or LIPF or PNLIPRP1 or PNLIPRP3 or PNLIPRP2
   Evidence: PMID 11812220, 15224187
   KEGG R02250

20. 1,2-diacyl-sn-glycerol acylhydrolase, EC 3.1.1.3
   1,2-diacylglycerol-LD-TAG pool + H2O => 1-acylglycerol-LD-TG1 pool + H+ + fatty acid pool  (cytosol)
   Genes: PNPLA4 or LIPE or PNPLA3 or LIPG or AADAC or DAGLA or DAGLB or LIPC or CEL or PNLIP or PNPLA2 or LIPF or PNLIPRP1 or PNLIPRP3 or PNLIPRP2
   Evidence: PMID 11812220, 15224187
   KEGG R02687

21. 1-acylglycerol acylhydrolase, EC 3.1.1.23
   1-acylglycerol-LD-TG1 pool + H2O => glycerol + H+ + fatty acid pool  (cytosol)
   Genes: MGLL or ABHD12 or ABHD6
   Evidence: PMID 15272052, 8526865, 889853, 9341166
   Rhea 34019; KEGG R01351

Subsystem: Acylglycerides metabolism